Phosphonate and phosphinate metabolism in Bacteroides coprocola (metagenomic species pangenome msp_0043)
Subsystem of Gut microbiome atlas model msp_0043, a genome-scale metabolic model of Bacteroides coprocola (metagenomic species pangenome msp_0043). It holds 4 reactions.
The model file names no subsystems; reactions are grouped by the subsystem or pathway that their identifiers have in BiGG, VMH, KEGG or MetaCyc, so a group may be only a fragment of its pathway.

1. CTP:choline-phosphate cytidylyltransferase, EC 2.7.7.15
   CTP + H+ + 2-Trimethylaminoethylphosphonate <-> PPi + CMP-2-trimethylaminoethylphosphonate  (cytosol)

2. (2-Aminoethyl)phosphonate:pyruvate aminotransferase, EC 2.6.1.37
   Pyruvate + Ciliatine <-> L-Alanine + Phosphonoacetaldehyde  (cytosol)

3. 2-Phosphonoacetaldehyde phosphonohydrolase, EC 3.11.1.1
   H2O + Phosphonoacetaldehyde -> Phosphate + Acetaldehyde  (cytosol)

4. acetyl-CoA:demethylphosphinothricin N-acetyltransferase, EC 2.3.1.-, 2.3.1.183
   Acetyl-CoA + Demethylphosphinothricin <-> CoA + N-Adpt  (cytosol)